One subsystem of AGORA2 Helicobacter pylori GAM252Bi, a genome-scale metabolic model of Helicobacter pylori GAM252Bi, version 2.01: 31 reactions and 22 genes.
Reactions are grouped by the subsystem they have in other AGORA2 strains.

reaction | equation | compartment | EC | gene rule | PMID
3-deoxy-D-manno-octulosonic-acid 8-phosphate synthease, reversible | D-Arabinose 5-phosphate + Water + Phosphoenolpyruvate <=> 3-Deoxy-D-manno-octulosonate 8-phosphate + hydrogenphosphate | cytoplasm | 2.5.1.55 | HMPREF1413_RS09565 | -
3-deoxy-manno-octulosonate-8-phosphatase | Water + 3-Deoxy-D-manno-octulosonate 8-phosphate => 3-Deoxy-D-manno-2-octulosonate + hydrogenphosphate | cytoplasm | 3.1.3.45 | HMPREF1413_RS09450 | -
3-deoxy-manno-octulosonate cytidylyltransferase | CTP + 3-Deoxy-D-manno-2-octulosonate => CMP-3-deoxy-D-manno-octulosonate + Diphosphate | cytoplasm | 2.7.7.38 | HMPREF1413_RS07575 or WP_001949873.1 or HMPREF1413_RS10025 or HMPREF1413_RS07690 or WP_001949773.1 | -
3-deoxy-D-manno-octulosonic acid transferase | CMP-3-deoxy-D-manno-octulosonate + KDO-lipid IV(A) <=> CMP + proton + KDO(2)-lipid IV(A) | cytoplasm | 2.4.99.13 | - | -
Endotoxin Synthesis (lauroyl transferase) | Dodecanoyl-ACP (n-C12:0ACP) + KDO(2)-lipid IV(A) => acyl carrier protein + KDO(2)-lipid IV(A) with laurate | cytoplasm | 2.3.1.- | HMPREF1413_RS07310 or WP_025448473.1 | -
Endotoxin Synthesis (myristoyl transferase) | KDO(2)-lipid IV(A) with laurate + Myristoyl-ACP (n-C14:0ACP) => acyl carrier protein + KDO(2)-lipid (A) | cytoplasm | 2.3.1.- | - | -
heptosyltransferase I (LPS core synthesis) | ADP-L-glycero-D-manno-heptose + KDO(2)-lipid (A) => ADP + proton + heptosyl-kdo2-lipidA | cytoplasm | 2.4.1.- | HMPREF1413_RS07315 or WP_001949913.1 | -
heptosyltransferase II (LPS core synthesis) | ADP-L-glycero-D-manno-heptose + heptosyl-kdo2-lipidA => ADP + proton + heptosyl-heptosyl-kdo2-lipidA | cytoplasm | 2.4.1.- | HMPREF1413_RS09095 or HMPREF1413_RS09615 | -
LPS heptose kinase I (LPS core synthesis) | ATP + heptosyl-heptosyl-kdo2-lipidA => ADP + proton + phospho-heptosyl-heptosyl-kdo2-lipidA | cytoplasm | 2.7.1.166 | - | -
heptosyltransferase III (LPS core synthesis) | ADP-L-glycero-D-manno-heptose + phospho-heptosyl-heptosyl-kdo2-lipidA => ADP + proton + heptosyl-phospho-heptosyl-heptosyl-kdo2-lipidA | cytoplasm | 2.4.1.- | - | -
LPS heptose kinase II (LPS core synthesis) | ATP + heptosyl-phospho-heptosyl-heptosyl-kdo2-lipidA => ADP + proton + phospho-heptosyl-phospho-heptosyl-heptosyl-kdo2-lipidA | cytoplasm | 2.7.1.167 | - | -
3-deoxy-D-manno-octulosonic acid transferase III (LPS core biosynthesis) | CMP-3-deoxy-D-manno-octulosonate + phospho-heptosyl-phospho-heptosyl-heptosyl-kdo2-lipidA => CMP + proton + kdo-phospho-heptosyl-phospho-heptosyl-heptosyl-kdo2-lipidA | cytoplasm | 2.4.99.12 | - | -
rhamnosyltransferase I (LPS core biosynthesis) | dTDP-L-rhamnose + kdo-phospho-heptosyl-phospho-heptosyl-heptosyl-kdo2-lipidA => dTDP + proton + inner core oligosaccharide lipid A (E coli) | cytoplasm | 2.4.1.- | - | -
glucosyltransferase I (LPS core synthesis) | inner core oligosaccharide lipid A (E coli) + UDPglucose => glucosyl-inner core oligosaccharide lipid A + proton + UDP | cytoplasm | 2.4.1.- | - | -
galactosyltransferase I (LPS core synthesis) | glucosyl-inner core oligosaccharide lipid A + UDPglucose => galactosyl-glucosyl-inner core oligosaccharide lipid A + proton + UDP | cytoplasm | 2.4.1.- | - | -
glucosyltransferase II (LPS core synthesis) | galactosyl-glucosyl-inner core oligosaccharide lipid A + UDPglucose => glucosyl-galactosyl-glucosyl-inner core oligosaccharide lipid A + proton + UDP | cytoplasm | 2.4.1.- | - | -
glucosyltransferase III (LPS core synthesis) | glucosyl-galactosyl-glucosyl-inner core oligosaccharide lipid A + UDPglucose => glucosyl-glucosyl-galactosyl-glucosyl-inner core oligosaccharide lipid A + proton + UDP | cytoplasm | 2.4.1.- | - | -
heptosyltransferase IV (LPS core synthesis) | ADP-L-glycero-D-manno-heptose + glucosyl-glucosyl-galactosyl-glucosyl-inner core oligosaccharide lipid A => ADP + core oligosaccharide lipid A + proton | cytoplasm | 2.4.1.56 | - | -
3-deoxy-D-manno-octulosonic acid transferase | CMP-3-deoxy-D-manno-octulosonate + 2,3,23-Tetrakis(beta-hydroxymyristoyl)-D-glucosaminyl-1,6-beta-D-glucosamine 1,4-bisphosphate => CMP + proton + KDO-lipid IV(A) | cytoplasm | 2.4.99.12 | - | -
3-Deoxy-D-manno-octulosonate synthase | D-Arabinose + Pyruvate => 3-Deoxy-D-manno-2-octulosonate | cytoplasm | 4.1.2.23 | - | -
sedoheptulose 7-phosphate isomerase (reversible) | Sedoheptulose 7-phosphate <=> D-Glycero-D-manno-heptose 7-phosphate | cytoplasm | 5.3.1.- | - | -
D-glycero-D-manno-heptose 7-phosphate kinase | ATP + D-Glycero-D-manno-heptose 7-phosphate => ADP + D-Glycero-D-manno-heptose 1,7-bisphosphate + proton | cytoplasm | 2.7.1.167, 2.7.7.70 | - | -
D-glycero-D-manno-heptose 1,7-bisphosphate phosphatase | D-Glycero-D-manno-heptose 1,7-bisphosphate + Water => D-Glycero-D-manno-heptose 1-phosphate + hydrogenphosphate | cytoplasm | 3.1.3.82, 3.1.3.83 | HMPREF1413_RS08480 | -
D-glycero-D-manno-hepose 1-phosphate adenyltransferase | ATP + D-Glycero-D-manno-heptose 1-phosphate + proton => ADP-D-glycero-D-manno-heptose + Diphosphate | cytoplasm | 2.7.1.167, 2.7.7.70 | - | -
ADP-D-glycero-D-manno-heptose epimerase | ADP-D-glycero-D-manno-heptose => ADP-L-glycero-D-manno-heptose | cytoplasm | 5.1.3.20 | HMPREF1413_RS08475 | -
dTDP-4-dehydrorhamnose reductase, reversible | dTDP-4-dehydro-6-deoxy-L-mannose(2-) + proton + Nicotinamide adenine dinucleotide phosphate - reduced <=> dTDP-L-rhamnose + Nicotinamide adenine dinucleotide phosphate | cytoplasm | 1.1.1.133 | - | -
UDP-3-O-acetylglucosamine deacetylase | Water + UDP-3-O-(3-hydroxytetradecanoyl)-N-acetylglucosamine => Acetate + UDP-3-O-(3-hydroxytetradecanoyl)-D-glucosamine | cytoplasm | 3.5.1.108 | HMPREF1413_RS06755 or WP_001950001.1 | -
UDP-3-O-(3-hydroxymyristoyl)glucosamine acyltransferase | (R)-3-Hydroxytetradecanoyl-[acyl-carrier protein] + UDP-3-O-(3-hydroxytetradecanoyl)-D-glucosamine => acyl carrier protein + proton + UDP-2,3-bis(3-hydroxytetradecanoyl)glucosamine | cytoplasm | 2.3.1.191 | HMPREF1413_RS07785 | -
Lipid A disaccaride synthase | 2,3-Bis(3-hydroxytetradecanoyl)-beta-D-glucosaminyl 1-phosphate + UDP-2,3-bis(3-hydroxytetradecanoyl)glucosamine => proton + Lipid A Disaccharide + UDP | cytoplasm | 2.4.1.182 | HMPREF1413_RS08515 or WP_001949805.1 | -
Tetraacyldisaccharide 4kinase | ATP + Lipid A Disaccharide => ADP + proton + 2,3,23-Tetrakis(beta-hydroxymyristoyl)-D-glucosaminyl-1,6-beta-D-glucosamine 1,4-bisphosphate | cytoplasm | 2.7.1.130 | HMPREF1413_RS07075 or WP_001949946.1 | -
UDP-sugar hydrolase | Water + UDP-2,3-bis(3-hydroxytetradecanoyl)glucosamine => 2 proton + 2,3-Bis(3-hydroxytetradecanoyl)-beta-D-glucosaminyl 1-phosphate + UMP | cytoplasm | 3.6.1.45 | - | -

Genes: HMPREF1413_RS08475, HMPREF1413_RS07310, WP_025448473.1, HMPREF1413_RS08480, HMPREF1413_RS07315, WP_001949913.1, HMPREF1413_RS09095, HMPREF1413_RS09615, HMPREF1413_RS07575, WP_001949873.1, HMPREF1413_RS10025, HMPREF1413_RS07690, WP_001949773.1, HMPREF1413_RS09450, HMPREF1413_RS09565, HMPREF1413_RS08515, WP_001949805.1, HMPREF1413_RS07075, WP_001949946.1, HMPREF1413_RS07785, HMPREF1413_RS06755, WP_001950001.1

Subsystem: Lipopolysaccharide biosynthesis